Arginine biosynthesis in Saccharomyces cerevisiae S288C
Subsystem of The Consensus Genome-Scale Metabolic Model of Yeast (hongzhonglu/digital_cell_course), a genome-scale metabolic model of Saccharomyces cerevisiae S288C. It holds 8 reactions and 7 genes.

reaction | equation | compartment | EC | gene rule | PMID
acetylglutamate kinase | ATP + N-acetyl-L-glutamate => ADP + N-acetyl-L-gamma-glutamyl phosphate | mitochondrion | 1.2.1.38, 2.7.2.8 | ARG56 | -
N-acetyl-g-glutamyl-phosphate reductase | H+ + N-acetyl-L-gamma-glutamyl phosphate + NADPH => 2-acetamido-5-oxopentanoate + NADP(+) + phosphate | mitochondrion | 1.2.1.38, 2.7.2.8 | ARG56 | -
acteylornithine transaminase | 2-acetamido-5-oxopentanoate + L-glutamate => 2-oxoglutarate + N(2)-acetyl-L-ornithine | mitochondrion | 2.6.1.11 | ARG8 | -
ornithine transacetylase | L-glutamate + N(2)-acetyl-L-ornithine => N-acetyl-L-glutamate + ornithine | mitochondrion | 2.3.1.1, 2.3.1.35 | ARG7 | -
arginase | H2O + L-arginine => ornithine + urea | cytoplasm | 3.5.3.1 | CAR1 | -
ornithine carbamoyltransferase | carbamoyl phosphate + ornithine => H+ + L-citrulline + phosphate | cytoplasm | 2.1.3.3 | ARG3 | -
argininosuccinate synthase | ATP + L-aspartate + L-citrulline <=> (N(omega)-L-arginino)succinic acid + AMP + diphosphate + H+ | cytoplasm | 6.3.4.5 | ARG1 | 35347
argininosuccinate lyase | (N(omega)-L-arginino)succinic acid <=> fumarate + L-arginine | cytoplasm | 4.3.2.1 | ARG4 | -